Reactions with no subsystem in Komagataella phaffii GS115 (part 17 of 128)
Subsystem of modelPP_SOD (edkerk/pcSecYeastSpecies), a genome-scale metabolic model of Komagataella phaffii GS115. It holds 18082 reactions and 849 genes.

2805. PAS_chr1-3_0225_OG_M1_M9_ER demanosylation_s_ERAD3A_sec_Mns1p_complex (PAS_chr1-3_0225_ERAD3A_sec_Mns1p_complex)
   H2O + PAS_chr1-3_0225_OG_M1_M9_misf_G1 → D-Mannose + PAS_chr1-3_0225_OG_M1_M9_misf_G2  (endoplasmic reticulum)

2806. PAS_chr1-3_0225_OG_M1_M9_ERNG_FL_NG_Htm1p_Pdi1P complex ER demanosylation (PAS_chr1-3_0225_ERAD4A_sec_Mnl1p_Pdi1p_complex)
   H2O + PAS_chr1-3_0225_OG_M1_M9_misf_G2 → D-Mannose + PAS_chr1-3_0225_OG_M1_M9_misf_G3  (endoplasmic reticulum)

2807. PAS chr1-3 0225 OG M1 M9 GPImisfoldII (PAS_chr1-3_0225_ERAD5B)
   PAS_chr1-3_0225_OG_M1_M9_misf_G3 → PAS_chr1-3_0225_OG_M1_M9_misf_G4  (endoplasmic reticulum)

2808. PAS chr1-3 0225 OG M1 M9 sec Ubc6p Ubc7p Hrd1p Hrd3p Der1p complex (PAS_chr1-3_0225_ERADM_sec_Ubc6p_Ubc7p_Hrd1p_Hrd3p_Der1p_complex)
   PAS_chr1-3_0225_OG_M1_M9_misf_G4 → PAS_chr1-3_0225_OG_M1_M9_misf_G5  (endoplasmic reticulum)

2809. PAS chr1-3 0225 OG M1 M9 ERADM2 sec Ubc6p Ubc7p Doa10p complex (PAS_chr1-3_0225_ERADM2_sec_Ubc6p_Ubc7p_Doa10p_complex)
   PAS_chr1-3_0225_OG_M1_M9_misf_G4 → PAS_chr1-3_0225_OG_M1_M9_misf_G5  (endoplasmic reticulum)

2810. PAS chr1-3 0225 OG M1 M9 cycle accumulation (PAS_chr1-3_0225_cycle_accumulation)
   PAS_chr1-3_0225_OG_M1_M9_misf → PAS_chr1-3_0225_OG_M1_M9_misf2  (endoplasmic reticulum)

2811. PAS chr1-3 0225 OG M1 M9 cycle accumulation sec acc kar2p complex (PAS_chr1-3_0225_cycle_accumulation_sec_acc_Kar2p_complex)
   430 ATP + 430 H2O + PAS_chr1-3_0225_OG_M1_M9_misf2 → 430 ADP + 430 Phosphate + 430 H+ + PAS_chr1-3_0225_OG_M1_M9_misfolding_acc  (endoplasmic reticulum)

2812. PAS_chr1-4_0017_OG_M1_ERNG_NG_OSTC_complex ER N-glycosylation (PAS_chr1-4_0017_ERNG_NG_sec_OSTC_complex)
   2 (Glc)3(GlcNAc)2(Man)9(PP-Dol)1 + PAS_chr1-4_0017_OG_M1 → 2 Dolichyl phosphate + PAS_chr1-4_0017_OG_M1_G3M9  (endoplasmic reticulum)

2813. PAS_chr1-4_0017_OG_M1_ERNG_FLI_NG_Cwh41p_complex ER Glycan trimming I (PAS_chr1-4_0017_ERNG_FLI_NG_sec_Cwh41p_complex)
   2 H2O + PAS_chr1-4_0017_OG_M1_G3M9 → 2 D-Glucose + PAS_chr1-4_0017_OG_M1_G2M9  (endoplasmic reticulum)

2814. PAS_chr1-4_0017_OG_M1_ERNG_FLII_NG_Rot2p_complex ER Glycan trimming II (PAS_chr1-4_0017_ERNG_FLII_NG_sec_Rot2p_complex)
   2 H2O + PAS_chr1-4_0017_OG_M1_G2M9 → 2 D-Glucose + PAS_chr1-4_0017_OG_M1_G1M9  (endoplasmic reticulum)

2815. PAS_chr1-4_0017_OG_M1_ERNG_FLIII_NG_Rot2p_complex ER Glycan trimming III (PAS_chr1-4_0017_ERNG_FLIII_NG_sec_Rot2p_complex)
   2 H2O + PAS_chr1-4_0017_OG_M1_G1M9 → 2 D-Glucose + PAS_chr1-4_0017_OG_M1_M9  (endoplasmic reticulum)

2816. PAS_chr1-4_0017_OG_M1_ERNG_FLIV_NG_Mns1p_complex ER demanosylation I (PAS_chr1-4_0017_ERNG_FLIV_NG_sec_Mns1p_complex)
   2 H2O + PAS_chr1-4_0017_OG_M1_M9 → 2 D-Mannose + PAS_chr1-4_0017_OG_M1_M8  (endoplasmic reticulum)

2817. PAS_chr1-4_0017_OG_M1_M8_COPII_TransM_ERGL1B_sec_Sec12p_Sar1p_Sec23p_Sec24p_Bet1p_Bos1p_complex Pre budding complex forming for soluble proteins (PAS_chr1-4_0017_COPII_TransM_ERGL1B_sec_Sec12p_Sar1p_Sec23p_Sec24p_Bet1p_Bos1p_complex)
   H2O + GTP + PAS_chr1-4_0017_OG_M1_M8 → Phosphate + H+ + GDP + PAS_chr1-4_0017_OG_M1_M8_COP_coated  (endoplasmic reticulum)

2818. PAS_chr1-4_0017_OG_M1_M8_COPII_TransM_ERGL1B_sec_Sec12p_Sar1p_Shl23p_Lst1p_Bet1p_Bos1p_complex Pre budding complex forming for soluble proteins (PAS_chr1-4_0017_COPII_TransM_ERGL1B_sec_Sec12p_Sar1p_Shl23p_Lst1p_Bet1p_Bos1p_complex)
   H2O + GTP + PAS_chr1-4_0017_OG_M1_M8 → Phosphate + H+ + GDP + PAS_chr1-4_0017_OG_M1_M8_COP_coated  (endoplasmic reticulum)

2819. PAS chr1-4 0017 OG M1 M9 ERAD misfold sec Kar2p complex (PAS_chr1-4_0017_misfold_ERAD_sec_Kar2p_complex)
   15 ATP + 15 H2O + PAS_chr1-4_0017_OG_M1_M9 → 15 ADP + 15 Phosphate + 15 H+ + PAS_chr1-4_0017_OG_M1_M9_misf  (endoplasmic reticulum)

2820. PAS chr1-4 0017 OG M1 M9 ERAD2B (PAS_chr1-4_0017_ERAD2B)
   PAS_chr1-4_0017_OG_M1_M9_misf → PAS_chr1-4_0017_OG_M1_M9_misf_G1  (endoplasmic reticulum)

2821. PAS_chr1-4_0017_OG_M1_M9_ER demanosylation_s_ERAD3A_sec_Mns1p_complex (PAS_chr1-4_0017_ERAD3A_sec_Mns1p_complex)
   2 H2O + PAS_chr1-4_0017_OG_M1_M9_misf_G1 → 2 D-Mannose + PAS_chr1-4_0017_OG_M1_M9_misf_G2  (endoplasmic reticulum)

2822. PAS_chr1-4_0017_OG_M1_M9_ERNG_FL_NG_Htm1p_Pdi1P complex ER demanosylation (PAS_chr1-4_0017_ERAD4A_sec_Mnl1p_Pdi1p_complex)
   2 H2O + PAS_chr1-4_0017_OG_M1_M9_misf_G2 → 2 D-Mannose + PAS_chr1-4_0017_OG_M1_M9_misf_G3  (endoplasmic reticulum)

2823. PAS chr1-4 0017 OG M1 M9 GPImisfoldII (PAS_chr1-4_0017_ERAD5B)
   PAS_chr1-4_0017_OG_M1_M9_misf_G3 → PAS_chr1-4_0017_OG_M1_M9_misf_G4  (endoplasmic reticulum)

2824. PAS chr1-4 0017 OG M1 M9 sec Ubc6p Ubc7p Hrd1p Hrd3p Der1p complex (PAS_chr1-4_0017_ERADM_sec_Ubc6p_Ubc7p_Hrd1p_Hrd3p_Der1p_complex)
   PAS_chr1-4_0017_OG_M1_M9_misf_G4 → PAS_chr1-4_0017_OG_M1_M9_misf_G5  (endoplasmic reticulum)

2825. PAS chr1-4 0017 OG M1 M9 ERADM2 sec Ubc6p Ubc7p Doa10p complex (PAS_chr1-4_0017_ERADM2_sec_Ubc6p_Ubc7p_Doa10p_complex)
   PAS_chr1-4_0017_OG_M1_M9_misf_G4 → PAS_chr1-4_0017_OG_M1_M9_misf_G5  (endoplasmic reticulum)

2826. PAS chr1-4 0017 OG M1 M9 cycle accumulation (PAS_chr1-4_0017_cycle_accumulation)
   PAS_chr1-4_0017_OG_M1_M9_misf → PAS_chr1-4_0017_OG_M1_M9_misf2  (endoplasmic reticulum)

2827. PAS chr1-4 0017 OG M1 M9 cycle accumulation sec acc kar2p complex (PAS_chr1-4_0017_cycle_accumulation_sec_acc_Kar2p_complex)
   150 ATP + 150 H2O + PAS_chr1-4_0017_OG_M1_M9_misf2 → 150 ADP + 150 Phosphate + 150 H+ + PAS_chr1-4_0017_OG_M1_M9_misfolding_acc  (endoplasmic reticulum)

2828. PAS_chr1-4_0050_ERNG_NG_OSTC_complex ER N-glycosylation (PAS_chr1-4_0050_ERNG_NG_sec_OSTC_complex)
   (Glc)3(GlcNAc)2(Man)9(PP-Dol)1 + PAS_chr1-4_0050 → Dolichyl phosphate + PAS_chr1-4_0050_G3M9  (endoplasmic reticulum)

2829. PAS_chr1-4_0050_ERNG_FLI_NG_Cwh41p_complex ER Glycan trimming I (PAS_chr1-4_0050_ERNG_FLI_NG_sec_Cwh41p_complex)
   H2O + PAS_chr1-4_0050_G3M9 → D-Glucose + PAS_chr1-4_0050_G2M9  (endoplasmic reticulum)

2830. PAS_chr1-4_0050_ERNG_FLII_NG_Rot2p_complex ER Glycan trimming II (PAS_chr1-4_0050_ERNG_FLII_NG_sec_Rot2p_complex)
   H2O + PAS_chr1-4_0050_G2M9 → D-Glucose + PAS_chr1-4_0050_G1M9  (endoplasmic reticulum)

2831. PAS_chr1-4_0050_ERNG_FLIII_NG_Rot2p_complex ER Glycan trimming III (PAS_chr1-4_0050_ERNG_FLIII_NG_sec_Rot2p_complex)
   H2O + PAS_chr1-4_0050_G1M9 → D-Glucose + PAS_chr1-4_0050_M9  (endoplasmic reticulum)

2832. PAS_chr1-4_0050_ERNG_FLIV_NG_Mns1p_complex ER demanosylation I (PAS_chr1-4_0050_ERNG_FLIV_NG_sec_Mns1p_complex)
   H2O + PAS_chr1-4_0050_M9 → D-Mannose + PAS_chr1-4_0050_M8  (endoplasmic reticulum)

2833. PAS_chr1-4_0050_M8_COPII_TransM_ERGL1B_sec_Sec12p_Sar1p_Sec23p_Sec24p_Bet1p_Bos1p_complex Pre budding complex forming for soluble proteins (PAS_chr1-4_0050_COPII_TransM_ERGL1B_sec_Sec12p_Sar1p_Sec23p_Sec24p_Bet1p_Bos1p_complex)
   H2O + GTP + PAS_chr1-4_0050_M8 → Phosphate + H+ + GDP + PAS_chr1-4_0050_M8_COP_coated  (endoplasmic reticulum)

2834. PAS_chr1-4_0050_M8_COPII_TransM_ERGL1B_sec_Sec12p_Sar1p_Shl23p_Lst1p_Bet1p_Bos1p_complex Pre budding complex forming for soluble proteins (PAS_chr1-4_0050_COPII_TransM_ERGL1B_sec_Sec12p_Sar1p_Shl23p_Lst1p_Bet1p_Bos1p_complex)
   H2O + GTP + PAS_chr1-4_0050_M8 → Phosphate + H+ + GDP + PAS_chr1-4_0050_M8_COP_coated  (endoplasmic reticulum)

2835. PAS chr1-4 0050 M9 ERAD misfold sec Kar2p complex (PAS_chr1-4_0050_misfold_ERAD_sec_Kar2p_complex)
   11 ATP + 11 H2O + PAS_chr1-4_0050_M9 → 11 ADP + 11 Phosphate + 11 H+ + PAS_chr1-4_0050_M9_misf  (endoplasmic reticulum)

2836. PAS chr1-4 0050 M9 ERAD2B (PAS_chr1-4_0050_ERAD2B)
   PAS_chr1-4_0050_M9_misf → PAS_chr1-4_0050_M9_misf_G1  (endoplasmic reticulum)

2837. PAS_chr1-4_0050_M9_ER demanosylation_s_ERAD3A_sec_Mns1p_complex (PAS_chr1-4_0050_ERAD3A_sec_Mns1p_complex)
   H2O + PAS_chr1-4_0050_M9_misf_G1 → D-Mannose + PAS_chr1-4_0050_M9_misf_G2  (endoplasmic reticulum)

2838. PAS_chr1-4_0050_M9_ERNG_FL_NG_Htm1p_Pdi1P complex ER demanosylation (PAS_chr1-4_0050_ERAD4A_sec_Mnl1p_Pdi1p_complex)
   H2O + PAS_chr1-4_0050_M9_misf_G2 → D-Mannose + PAS_chr1-4_0050_M9_misf_G3  (endoplasmic reticulum)

2839. PAS chr1-4 0050 M9 GPImisfoldII (PAS_chr1-4_0050_ERAD5B)
   PAS_chr1-4_0050_M9_misf_G3 → PAS_chr1-4_0050_M9_misf_G4  (endoplasmic reticulum)

2840. PAS chr1-4 0050 M9 sec Ubc6p Ubc7p Hrd1p Hrd3p Der1p complex (PAS_chr1-4_0050_ERADM_sec_Ubc6p_Ubc7p_Hrd1p_Hrd3p_Der1p_complex)
   PAS_chr1-4_0050_M9_misf_G4 → PAS_chr1-4_0050_M9_misf_G5  (endoplasmic reticulum)

2841. PAS chr1-4 0050 M9 ERADM2 sec Ubc6p Ubc7p Doa10p complex (PAS_chr1-4_0050_ERADM2_sec_Ubc6p_Ubc7p_Doa10p_complex)
   PAS_chr1-4_0050_M9_misf_G4 → PAS_chr1-4_0050_M9_misf_G5  (endoplasmic reticulum)

2842. PAS chr1-4 0050 M9 cycle accumulation (PAS_chr1-4_0050_cycle_accumulation)
   PAS_chr1-4_0050_M9_misf → PAS_chr1-4_0050_M9_misf2  (endoplasmic reticulum)

2843. PAS chr1-4 0050 M9 cycle accumulation sec acc kar2p complex (PAS_chr1-4_0050_cycle_accumulation_sec_acc_Kar2p_complex)
   110 ATP + 110 H2O + PAS_chr1-4_0050_M9_misf2 → 110 ADP + 110 Phosphate + 110 H+ + PAS_chr1-4_0050_M9_misfolding_acc  (endoplasmic reticulum)

2844. PAS_chr1-4_0080_ERNG_NG_OSTC_complex ER N-glycosylation (PAS_chr1-4_0080_ERNG_NG_sec_OSTC_complex)
   (Glc)3(GlcNAc)2(Man)9(PP-Dol)1 + PAS_chr1-4_0080 → Dolichyl phosphate + PAS_chr1-4_0080_G3M9  (endoplasmic reticulum)

2845. PAS_chr1-4_0080_ERNG_FLI_NG_Cwh41p_complex ER Glycan trimming I (PAS_chr1-4_0080_ERNG_FLI_NG_sec_Cwh41p_complex)
   H2O + PAS_chr1-4_0080_G3M9 → D-Glucose + PAS_chr1-4_0080_G2M9  (endoplasmic reticulum)

2846. PAS_chr1-4_0080_ERNG_FLII_NG_Rot2p_complex ER Glycan trimming II (PAS_chr1-4_0080_ERNG_FLII_NG_sec_Rot2p_complex)
   H2O + PAS_chr1-4_0080_G2M9 → D-Glucose + PAS_chr1-4_0080_G1M9  (endoplasmic reticulum)

2847. PAS_chr1-4_0080_ERNG_FLIII_NG_Rot2p_complex ER Glycan trimming III (PAS_chr1-4_0080_ERNG_FLIII_NG_sec_Rot2p_complex)
   H2O + PAS_chr1-4_0080_G1M9 → D-Glucose + PAS_chr1-4_0080_M9  (endoplasmic reticulum)

2848. PAS_chr1-4_0080_ERNG_FLIV_NG_Mns1p_complex ER demanosylation I (PAS_chr1-4_0080_ERNG_FLIV_NG_sec_Mns1p_complex)
   H2O + PAS_chr1-4_0080_M9 → D-Mannose + PAS_chr1-4_0080_M8  (endoplasmic reticulum)

2849. PAS_chr1-4_0080_M8_s_COPII_normal_ERGL1A_sec_Sec12p_Sar1p_Sec23p_Sec24p_Erv29p_Bet1p_Bos1p_complex Pre budding complex forming for soluble proteins (PAS_chr1-4_0080_COPII_normal_ERGL1A_sec_Sec12p_Sar1p_Sec23p_Sec24p_Erv29p_Bet1p_Bos1p_complex)
   H2O + GTP + PAS_chr1-4_0080_M8 → Phosphate + H+ + GDP + PAS_chr1-4_0080_M8_COP_coated  (endoplasmic reticulum)

2850. PAS_chr1-4_0080_M8_s_COPII_normal_ERGL1A_sec_Sec12p_Sar1p_Shl23p_Lst1p_Erv29p_Bet1p_Bos1p_complex Pre budding complex forming for soluble proteins (PAS_chr1-4_0080_COPII_normal_ERGL1A_sec_Sec12p_Sar1p_Shl23p_Lst1p_Erv29p_Bet1p_Bos1p_complex)
   H2O + GTP + PAS_chr1-4_0080_M8 → Phosphate + H+ + GDP + PAS_chr1-4_0080_M8_COP_coated  (endoplasmic reticulum)

2851. PAS chr1-4 0080 M9 ERAD misfold sec Kar2p complex (PAS_chr1-4_0080_misfold_ERAD_sec_Kar2p_complex)
   16 ATP + 16 H2O + PAS_chr1-4_0080_M9 → 16 ADP + 16 Phosphate + 16 H+ + PAS_chr1-4_0080_M9_misf  (endoplasmic reticulum)

2852. PAS chr1-4 0080 M9 ERAD2B (PAS_chr1-4_0080_ERAD2B)
   PAS_chr1-4_0080_M9_misf → PAS_chr1-4_0080_M9_misf_G1  (endoplasmic reticulum)

2853. PAS_chr1-4_0080_M9_ER demanosylation_s_ERAD3A_sec_Mns1p_complex (PAS_chr1-4_0080_ERAD3A_sec_Mns1p_complex)
   H2O + PAS_chr1-4_0080_M9_misf_G1 → D-Mannose + PAS_chr1-4_0080_M9_misf_G2  (endoplasmic reticulum)

2854. PAS_chr1-4_0080_M9_ERNG_FL_NG_Htm1p_Pdi1P complex ER demanosylation (PAS_chr1-4_0080_ERAD4A_sec_Mnl1p_Pdi1p_complex)
   H2O + PAS_chr1-4_0080_M9_misf_G2 → D-Mannose + PAS_chr1-4_0080_M9_misf_G3  (endoplasmic reticulum)

2855. PAS chr1-4 0080 M9 GPImisfoldII (PAS_chr1-4_0080_ERAD5B)
   PAS_chr1-4_0080_M9_misf_G3 → PAS_chr1-4_0080_M9_misf_G4  (endoplasmic reticulum)

2856. PAS_chr1-4_0080_M9_Survaliancecplx formation of misfoled protein_Yos9p_Hrd3p_Hrd1p_Usa1p_Der1p (PAS_chr1-4_0080_ERADL_sec_Ubc6p_Ubc7p_Yos9p_Hrd1p_Hrd3p_Der1p_Usa1p_complex)
   PAS_chr1-4_0080_M9_misf_G4 → PAS_chr1-4_0080_M9_misf_G5  (endoplasmic reticulum)

2857. PAS chr1-4 0080 M9 cycle accumulation (PAS_chr1-4_0080_cycle_accumulation)
   PAS_chr1-4_0080_M9_misf → PAS_chr1-4_0080_M9_misf2  (endoplasmic reticulum)

2858. PAS chr1-4 0080 M9 cycle accumulation sec acc kar2p complex (PAS_chr1-4_0080_cycle_accumulation_sec_acc_Kar2p_complex)
   160 ATP + 160 H2O + PAS_chr1-4_0080_M9_misf2 → 160 ADP + 160 Phosphate + 160 H+ + PAS_chr1-4_0080_M9_misfolding_acc  (endoplasmic reticulum)

2859. PAS_chr1-4_0090_OG_M1_ERNG_NG_OSTC_complex ER N-glycosylation (PAS_chr1-4_0090_ERNG_NG_sec_OSTC_complex)
   (Glc)3(GlcNAc)2(Man)9(PP-Dol)1 + PAS_chr1-4_0090_OG_M1 → Dolichyl phosphate + PAS_chr1-4_0090_OG_M1_G3M9  (endoplasmic reticulum)

2860. PAS_chr1-4_0090_OG_M1_ERNG_FLI_NG_Cwh41p_complex ER Glycan trimming I (PAS_chr1-4_0090_ERNG_FLI_NG_sec_Cwh41p_complex)
   H2O + PAS_chr1-4_0090_OG_M1_G3M9 → D-Glucose + PAS_chr1-4_0090_OG_M1_G2M9  (endoplasmic reticulum)

2861. PAS_chr1-4_0090_OG_M1_ERNG_FLII_NG_Rot2p_complex ER Glycan trimming II (PAS_chr1-4_0090_ERNG_FLII_NG_sec_Rot2p_complex)
   H2O + PAS_chr1-4_0090_OG_M1_G2M9 → D-Glucose + PAS_chr1-4_0090_OG_M1_G1M9  (endoplasmic reticulum)

2862. PAS_chr1-4_0090_OG_M1_ERNG_FLIII_NG_Rot2p_complex ER Glycan trimming III (PAS_chr1-4_0090_ERNG_FLIII_NG_sec_Rot2p_complex)
   H2O + PAS_chr1-4_0090_OG_M1_G1M9 → D-Glucose + PAS_chr1-4_0090_OG_M1_M9  (endoplasmic reticulum)

2863. PAS_chr1-4_0090_OG_M1_ERNG_FLIV_NG_Mns1p_complex ER demanosylation I (PAS_chr1-4_0090_ERNG_FLIV_NG_sec_Mns1p_complex)
   H2O + PAS_chr1-4_0090_OG_M1_M9 → D-Mannose + PAS_chr1-4_0090_OG_M1_M8  (endoplasmic reticulum)

2864. PAS_chr1-4_0090_OG_M1_M8_COPII_TransM_ERGL1B_sec_Sec12p_Sar1p_Sec23p_Sec24p_Bet1p_Bos1p_complex Pre budding complex forming for soluble proteins (PAS_chr1-4_0090_COPII_TransM_ERGL1B_sec_Sec12p_Sar1p_Sec23p_Sec24p_Bet1p_Bos1p_complex)
   H2O + GTP + PAS_chr1-4_0090_OG_M1_M8 → Phosphate + H+ + GDP + PAS_chr1-4_0090_OG_M1_M8_COP_coated  (endoplasmic reticulum)

2865. PAS_chr1-4_0090_OG_M1_M8_COPII_TransM_ERGL1B_sec_Sec12p_Sar1p_Shl23p_Lst1p_Bet1p_Bos1p_complex Pre budding complex forming for soluble proteins (PAS_chr1-4_0090_COPII_TransM_ERGL1B_sec_Sec12p_Sar1p_Shl23p_Lst1p_Bet1p_Bos1p_complex)
   H2O + GTP + PAS_chr1-4_0090_OG_M1_M8 → Phosphate + H+ + GDP + PAS_chr1-4_0090_OG_M1_M8_COP_coated  (endoplasmic reticulum)

2866. PAS chr1-4 0090 OG M1 M9 ERAD misfold sec Kar2p complex (PAS_chr1-4_0090_misfold_ERAD_sec_Kar2p_complex)
   16 ATP + 16 H2O + PAS_chr1-4_0090_OG_M1_M9 → 16 ADP + 16 Phosphate + 16 H+ + PAS_chr1-4_0090_OG_M1_M9_misf  (endoplasmic reticulum)

2867. PAS chr1-4 0090 OG M1 M9 ERAD2B (PAS_chr1-4_0090_ERAD2B)
   PAS_chr1-4_0090_OG_M1_M9_misf → PAS_chr1-4_0090_OG_M1_M9_misf_G1  (endoplasmic reticulum)

2868. PAS_chr1-4_0090_OG_M1_M9_ER demanosylation_s_ERAD3A_sec_Mns1p_complex (PAS_chr1-4_0090_ERAD3A_sec_Mns1p_complex)
   H2O + PAS_chr1-4_0090_OG_M1_M9_misf_G1 → D-Mannose + PAS_chr1-4_0090_OG_M1_M9_misf_G2  (endoplasmic reticulum)

2869. PAS_chr1-4_0090_OG_M1_M9_ERNG_FL_NG_Htm1p_Pdi1P complex ER demanosylation (PAS_chr1-4_0090_ERAD4A_sec_Mnl1p_Pdi1p_complex)
   H2O + PAS_chr1-4_0090_OG_M1_M9_misf_G2 → D-Mannose + PAS_chr1-4_0090_OG_M1_M9_misf_G3  (endoplasmic reticulum)

2870. PAS chr1-4 0090 OG M1 M9 GPImisfoldII (PAS_chr1-4_0090_ERAD5B)
   PAS_chr1-4_0090_OG_M1_M9_misf_G3 → PAS_chr1-4_0090_OG_M1_M9_misf_G4  (endoplasmic reticulum)

2871. PAS_chr1-4_0090_OG_M1_M9_Survaliancecplx formation of misfoled protein_Yos9p_Hrd3p_Hrd1p_Usa1p_Der1p (PAS_chr1-4_0090_ERADL_sec_Ubc6p_Ubc7p_Yos9p_Hrd1p_Hrd3p_Der1p_Usa1p_complex)
   PAS_chr1-4_0090_OG_M1_M9_misf_G4 → PAS_chr1-4_0090_OG_M1_M9_misf_G5  (endoplasmic reticulum)

2872. PAS chr1-4 0090 OG M1 M9 cycle accumulation (PAS_chr1-4_0090_cycle_accumulation)
   PAS_chr1-4_0090_OG_M1_M9_misf → PAS_chr1-4_0090_OG_M1_M9_misf2  (endoplasmic reticulum)

2873. PAS chr1-4 0090 OG M1 M9 cycle accumulation sec acc kar2p complex (PAS_chr1-4_0090_cycle_accumulation_sec_acc_Kar2p_complex)
   160 ATP + 160 H2O + PAS_chr1-4_0090_OG_M1_M9_misf2 → 160 ADP + 160 Phosphate + 160 H+ + PAS_chr1-4_0090_OG_M1_M9_misfolding_acc  (endoplasmic reticulum)

2874. PAS_chr1-4_0093_ERNG_NG_OSTC_complex ER N-glycosylation (PAS_chr1-4_0093_ERNG_NG_sec_OSTC_complex)
   3 (Glc)3(GlcNAc)2(Man)9(PP-Dol)1 + PAS_chr1-4_0093 → 3 Dolichyl phosphate + PAS_chr1-4_0093_G3M9  (endoplasmic reticulum)

2875. PAS_chr1-4_0093_ERNG_FLI_NG_Cwh41p_complex ER Glycan trimming I (PAS_chr1-4_0093_ERNG_FLI_NG_sec_Cwh41p_complex)
   3 H2O + PAS_chr1-4_0093_G3M9 → 3 D-Glucose + PAS_chr1-4_0093_G2M9  (endoplasmic reticulum)

2876. PAS_chr1-4_0093_ERNG_FLII_NG_Rot2p_complex ER Glycan trimming II (PAS_chr1-4_0093_ERNG_FLII_NG_sec_Rot2p_complex)
   3 H2O + PAS_chr1-4_0093_G2M9 → 3 D-Glucose + PAS_chr1-4_0093_G1M9  (endoplasmic reticulum)

2877. PAS_chr1-4_0093_ERNG_FLIII_NG_Rot2p_complex ER Glycan trimming III (PAS_chr1-4_0093_ERNG_FLIII_NG_sec_Rot2p_complex)
   3 H2O + PAS_chr1-4_0093_G1M9 → 3 D-Glucose + PAS_chr1-4_0093_M9  (endoplasmic reticulum)

2878. PAS_chr1-4_0093_ERNG_FLIV_NG_Mns1p_complex ER demanosylation I (PAS_chr1-4_0093_ERNG_FLIV_NG_sec_Mns1p_complex)
   3 H2O + PAS_chr1-4_0093_M9 → 3 D-Mannose + PAS_chr1-4_0093_M8  (endoplasmic reticulum)

2879. PAS_chr1-4_0093_M8_COPII_TransM_ERGL1B_sec_Sec12p_Sar1p_Sec23p_Sec24p_Bet1p_Bos1p_complex Pre budding complex forming for soluble proteins (PAS_chr1-4_0093_COPII_TransM_ERGL1B_sec_Sec12p_Sar1p_Sec23p_Sec24p_Bet1p_Bos1p_complex)
   H2O + GTP + PAS_chr1-4_0093_M8 → Phosphate + H+ + GDP + PAS_chr1-4_0093_M8_COP_coated  (endoplasmic reticulum)

2880. PAS_chr1-4_0093_M8_COPII_TransM_ERGL1B_sec_Sec12p_Sar1p_Shl23p_Lst1p_Bet1p_Bos1p_complex Pre budding complex forming for soluble proteins (PAS_chr1-4_0093_COPII_TransM_ERGL1B_sec_Sec12p_Sar1p_Shl23p_Lst1p_Bet1p_Bos1p_complex)
   H2O + GTP + PAS_chr1-4_0093_M8 → Phosphate + H+ + GDP + PAS_chr1-4_0093_M8_COP_coated  (endoplasmic reticulum)

2881. PAS chr1-4 0093 M9 ERAD misfold sec Kar2p complex (PAS_chr1-4_0093_misfold_ERAD_sec_Kar2p_complex)
   22 ATP + 22 H2O + PAS_chr1-4_0093_M9 → 22 ADP + 22 Phosphate + 22 H+ + PAS_chr1-4_0093_M9_misf  (endoplasmic reticulum)

2882. PAS chr1-4 0093 M9 ERAD2B (PAS_chr1-4_0093_ERAD2B)
   PAS_chr1-4_0093_M9_misf → PAS_chr1-4_0093_M9_misf_G1  (endoplasmic reticulum)

2883. PAS_chr1-4_0093_M9_ER demanosylation_s_ERAD3A_sec_Mns1p_complex (PAS_chr1-4_0093_ERAD3A_sec_Mns1p_complex)
   3 H2O + PAS_chr1-4_0093_M9_misf_G1 → 3 D-Mannose + PAS_chr1-4_0093_M9_misf_G2  (endoplasmic reticulum)

2884. PAS_chr1-4_0093_M9_ERNG_FL_NG_Htm1p_Pdi1P complex ER demanosylation (PAS_chr1-4_0093_ERAD4A_sec_Mnl1p_Pdi1p_complex)
   3 H2O + PAS_chr1-4_0093_M9_misf_G2 → 3 D-Mannose + PAS_chr1-4_0093_M9_misf_G3  (endoplasmic reticulum)

2885. PAS chr1-4 0093 M9 GPImisfoldII (PAS_chr1-4_0093_ERAD5B)
   PAS_chr1-4_0093_M9_misf_G3 → PAS_chr1-4_0093_M9_misf_G4  (endoplasmic reticulum)

2886. PAS chr1-4 0093 M9 sec Ubc6p Ubc7p Hrd1p Hrd3p Der1p complex (PAS_chr1-4_0093_ERADM_sec_Ubc6p_Ubc7p_Hrd1p_Hrd3p_Der1p_complex)
   PAS_chr1-4_0093_M9_misf_G4 → PAS_chr1-4_0093_M9_misf_G5  (endoplasmic reticulum)

2887. PAS chr1-4 0093 M9 ERADM2 sec Ubc6p Ubc7p Doa10p complex (PAS_chr1-4_0093_ERADM2_sec_Ubc6p_Ubc7p_Doa10p_complex)
   PAS_chr1-4_0093_M9_misf_G4 → PAS_chr1-4_0093_M9_misf_G5  (endoplasmic reticulum)

2888. PAS chr1-4 0093 M9 cycle accumulation (PAS_chr1-4_0093_cycle_accumulation)
   PAS_chr1-4_0093_M9_misf → PAS_chr1-4_0093_M9_misf2  (endoplasmic reticulum)

2889. PAS chr1-4 0093 M9 cycle accumulation sec acc kar2p complex (PAS_chr1-4_0093_cycle_accumulation_sec_acc_Kar2p_complex)
   220 ATP + 220 H2O + PAS_chr1-4_0093_M9_misf2 → 220 ADP + 220 Phosphate + 220 H+ + PAS_chr1-4_0093_M9_misfolding_acc  (endoplasmic reticulum)

2890. PAS_chr1-4_0194_ERNG_NG_OSTC_complex ER N-glycosylation (PAS_chr1-4_0194_ERNG_NG_sec_OSTC_complex)
   (Glc)3(GlcNAc)2(Man)9(PP-Dol)1 + PAS_chr1-4_0194 → Dolichyl phosphate + PAS_chr1-4_0194_G3M9  (endoplasmic reticulum)

2891. PAS_chr1-4_0194_ERNG_FLI_NG_Cwh41p_complex ER Glycan trimming I (PAS_chr1-4_0194_ERNG_FLI_NG_sec_Cwh41p_complex)
   H2O + PAS_chr1-4_0194_G3M9 → D-Glucose + PAS_chr1-4_0194_G2M9  (endoplasmic reticulum)

2892. PAS_chr1-4_0194_ERNG_FLII_NG_Rot2p_complex ER Glycan trimming II (PAS_chr1-4_0194_ERNG_FLII_NG_sec_Rot2p_complex)
   H2O + PAS_chr1-4_0194_G2M9 → D-Glucose + PAS_chr1-4_0194_G1M9  (endoplasmic reticulum)

2893. PAS_chr1-4_0194_ERNG_FLIII_NG_Rot2p_complex ER Glycan trimming III (PAS_chr1-4_0194_ERNG_FLIII_NG_sec_Rot2p_complex)
   H2O + PAS_chr1-4_0194_G1M9 → D-Glucose + PAS_chr1-4_0194_M9  (endoplasmic reticulum)

2894. PAS_chr1-4_0194_ERNG_FLIV_NG_Mns1p_complex ER demanosylation I (PAS_chr1-4_0194_ERNG_FLIV_NG_sec_Mns1p_complex)
   H2O + PAS_chr1-4_0194_M9 → D-Mannose + PAS_chr1-4_0194_M8  (endoplasmic reticulum)

2895. PAS_chr1-4_0194_M8_COPII_TransM_ERGL1B_sec_Sec12p_Sar1p_Sec23p_Sec24p_Bet1p_Bos1p_complex Pre budding complex forming for soluble proteins (PAS_chr1-4_0194_COPII_TransM_ERGL1B_sec_Sec12p_Sar1p_Sec23p_Sec24p_Bet1p_Bos1p_complex)
   H2O + GTP + PAS_chr1-4_0194_M8 → Phosphate + H+ + GDP + PAS_chr1-4_0194_M8_COP_coated  (endoplasmic reticulum)

2896. PAS_chr1-4_0194_M8_COPII_TransM_ERGL1B_sec_Sec12p_Sar1p_Shl23p_Lst1p_Bet1p_Bos1p_complex Pre budding complex forming for soluble proteins (PAS_chr1-4_0194_COPII_TransM_ERGL1B_sec_Sec12p_Sar1p_Shl23p_Lst1p_Bet1p_Bos1p_complex)
   H2O + GTP + PAS_chr1-4_0194_M8 → Phosphate + H+ + GDP + PAS_chr1-4_0194_M8_COP_coated  (endoplasmic reticulum)

2897. PAS chr1-4 0194 M9 ERAD misfold sec Kar2p complex (PAS_chr1-4_0194_misfold_ERAD_sec_Kar2p_complex)
   14 ATP + 14 H2O + PAS_chr1-4_0194_M9 → 14 ADP + 14 Phosphate + 14 H+ + PAS_chr1-4_0194_M9_misf  (endoplasmic reticulum)

2898. PAS chr1-4 0194 M9 ERAD2B (PAS_chr1-4_0194_ERAD2B)
   PAS_chr1-4_0194_M9_misf → PAS_chr1-4_0194_M9_misf_G1  (endoplasmic reticulum)

2899. PAS_chr1-4_0194_M9_ER demanosylation_s_ERAD3A_sec_Mns1p_complex (PAS_chr1-4_0194_ERAD3A_sec_Mns1p_complex)
   H2O + PAS_chr1-4_0194_M9_misf_G1 → D-Mannose + PAS_chr1-4_0194_M9_misf_G2  (endoplasmic reticulum)

2900. PAS_chr1-4_0194_M9_ERNG_FL_NG_Htm1p_Pdi1P complex ER demanosylation (PAS_chr1-4_0194_ERAD4A_sec_Mnl1p_Pdi1p_complex)
   H2O + PAS_chr1-4_0194_M9_misf_G2 → D-Mannose + PAS_chr1-4_0194_M9_misf_G3  (endoplasmic reticulum)

2901. PAS chr1-4 0194 M9 GPImisfoldII (PAS_chr1-4_0194_ERAD5B)
   PAS_chr1-4_0194_M9_misf_G3 → PAS_chr1-4_0194_M9_misf_G4  (endoplasmic reticulum)

2902. PAS_chr1-4_0194_M9_Survaliancecplx formation of misfoled protein_Yos9p_Hrd3p_Hrd1p_Usa1p_Der1p (PAS_chr1-4_0194_ERADL_sec_Ubc6p_Ubc7p_Yos9p_Hrd1p_Hrd3p_Der1p_Usa1p_complex)
   PAS_chr1-4_0194_M9_misf_G4 → PAS_chr1-4_0194_M9_misf_G5  (endoplasmic reticulum)

2903. PAS chr1-4 0194 M9 cycle accumulation (PAS_chr1-4_0194_cycle_accumulation)
   PAS_chr1-4_0194_M9_misf → PAS_chr1-4_0194_M9_misf2  (endoplasmic reticulum)

2904. PAS chr1-4 0194 M9 cycle accumulation sec acc kar2p complex (PAS_chr1-4_0194_cycle_accumulation_sec_acc_Kar2p_complex)
   140 ATP + 140 H2O + PAS_chr1-4_0194_M9_misf2 → 140 ADP + 140 Phosphate + 140 H+ + PAS_chr1-4_0194_M9_misfolding_acc  (endoplasmic reticulum)

2905. PAS_chr1-4_0233_ERNG_NG_OSTC_complex ER N-glycosylation (PAS_chr1-4_0233_ERNG_NG_sec_OSTC_complex)
   2 (Glc)3(GlcNAc)2(Man)9(PP-Dol)1 + PAS_chr1-4_0233 → 2 Dolichyl phosphate + PAS_chr1-4_0233_G3M9  (endoplasmic reticulum)

2906. PAS_chr1-4_0233_ERNG_FLI_NG_Cwh41p_complex ER Glycan trimming I (PAS_chr1-4_0233_ERNG_FLI_NG_sec_Cwh41p_complex)
   2 H2O + PAS_chr1-4_0233_G3M9 → 2 D-Glucose + PAS_chr1-4_0233_G2M9  (endoplasmic reticulum)

2907. PAS_chr1-4_0233_ERNG_FLII_NG_Rot2p_complex ER Glycan trimming II (PAS_chr1-4_0233_ERNG_FLII_NG_sec_Rot2p_complex)
   2 H2O + PAS_chr1-4_0233_G2M9 → 2 D-Glucose + PAS_chr1-4_0233_G1M9  (endoplasmic reticulum)

2908. PAS_chr1-4_0233_ERNG_FLIII_NG_Rot2p_complex ER Glycan trimming III (PAS_chr1-4_0233_ERNG_FLIII_NG_sec_Rot2p_complex)
   2 H2O + PAS_chr1-4_0233_G1M9 → 2 D-Glucose + PAS_chr1-4_0233_M9  (endoplasmic reticulum)

2909. PAS_chr1-4_0233_ERNG_FLIV_NG_Mns1p_complex ER demanosylation I (PAS_chr1-4_0233_ERNG_FLIV_NG_sec_Mns1p_complex)
   2 H2O + PAS_chr1-4_0233_M9 → 2 D-Mannose + PAS_chr1-4_0233_M8  (endoplasmic reticulum)

2910. PAS_chr1-4_0233_M8_COPII_TransM_ERGL1B_sec_Sec12p_Sar1p_Sec23p_Sec24p_Bet1p_Bos1p_complex Pre budding complex forming for soluble proteins (PAS_chr1-4_0233_COPII_TransM_ERGL1B_sec_Sec12p_Sar1p_Sec23p_Sec24p_Bet1p_Bos1p_complex)
   H2O + GTP + PAS_chr1-4_0233_M8 → Phosphate + H+ + GDP + PAS_chr1-4_0233_M8_COP_coated  (endoplasmic reticulum)

2911. PAS_chr1-4_0233_M8_COPII_TransM_ERGL1B_sec_Sec12p_Sar1p_Shl23p_Lst1p_Bet1p_Bos1p_complex Pre budding complex forming for soluble proteins (PAS_chr1-4_0233_COPII_TransM_ERGL1B_sec_Sec12p_Sar1p_Shl23p_Lst1p_Bet1p_Bos1p_complex)
   H2O + GTP + PAS_chr1-4_0233_M8 → Phosphate + H+ + GDP + PAS_chr1-4_0233_M8_COP_coated  (endoplasmic reticulum)

2912. PAS chr1-4 0233 M9 ERAD misfold sec Kar2p complex (PAS_chr1-4_0233_misfold_ERAD_sec_Kar2p_complex)
   28 ATP + 28 H2O + PAS_chr1-4_0233_M9 → 28 ADP + 28 Phosphate + 28 H+ + PAS_chr1-4_0233_M9_misf  (endoplasmic reticulum)

2913. PAS chr1-4 0233 M9 ERAD2B (PAS_chr1-4_0233_ERAD2B)
   PAS_chr1-4_0233_M9_misf → PAS_chr1-4_0233_M9_misf_G1  (endoplasmic reticulum)

2914. PAS_chr1-4_0233_M9_ER demanosylation_s_ERAD3A_sec_Mns1p_complex (PAS_chr1-4_0233_ERAD3A_sec_Mns1p_complex)
   2 H2O + PAS_chr1-4_0233_M9_misf_G1 → 2 D-Mannose + PAS_chr1-4_0233_M9_misf_G2  (endoplasmic reticulum)

2915. PAS_chr1-4_0233_M9_ERNG_FL_NG_Htm1p_Pdi1P complex ER demanosylation (PAS_chr1-4_0233_ERAD4A_sec_Mnl1p_Pdi1p_complex)
   2 H2O + PAS_chr1-4_0233_M9_misf_G2 → 2 D-Mannose + PAS_chr1-4_0233_M9_misf_G3  (endoplasmic reticulum)

2916. PAS chr1-4 0233 M9 GPImisfoldII (PAS_chr1-4_0233_ERAD5B)
   PAS_chr1-4_0233_M9_misf_G3 → PAS_chr1-4_0233_M9_misf_G4  (endoplasmic reticulum)

2917. PAS chr1-4 0233 M9 sec Ubc6p Ubc7p Hrd1p Hrd3p Der1p complex (PAS_chr1-4_0233_ERADM_sec_Ubc6p_Ubc7p_Hrd1p_Hrd3p_Der1p_complex)
   PAS_chr1-4_0233_M9_misf_G4 → PAS_chr1-4_0233_M9_misf_G5  (endoplasmic reticulum)

2918. PAS chr1-4 0233 M9 ERADM2 sec Ubc6p Ubc7p Doa10p complex (PAS_chr1-4_0233_ERADM2_sec_Ubc6p_Ubc7p_Doa10p_complex)
   PAS_chr1-4_0233_M9_misf_G4 → PAS_chr1-4_0233_M9_misf_G5  (endoplasmic reticulum)

2919. PAS chr1-4 0233 M9 cycle accumulation (PAS_chr1-4_0233_cycle_accumulation)
   PAS_chr1-4_0233_M9_misf → PAS_chr1-4_0233_M9_misf2  (endoplasmic reticulum)

2920. PAS chr1-4 0233 M9 cycle accumulation sec acc kar2p complex (PAS_chr1-4_0233_cycle_accumulation_sec_acc_Kar2p_complex)
   280 ATP + 280 H2O + PAS_chr1-4_0233_M9_misf2 → 280 ADP + 280 Phosphate + 280 H+ + PAS_chr1-4_0233_M9_misfolding_acc  (endoplasmic reticulum)

2921. PAS_chr1-4_0274_OG_M1_ERNG_NG_OSTC_complex ER N-glycosylation (PAS_chr1-4_0274_ERNG_NG_sec_OSTC_complex)
   (Glc)3(GlcNAc)2(Man)9(PP-Dol)1 + PAS_chr1-4_0274_OG_M1 → Dolichyl phosphate + PAS_chr1-4_0274_OG_M1_G3M9  (endoplasmic reticulum)

2922. PAS_chr1-4_0274_OG_M1_ERNG_FLI_NG_Cwh41p_complex ER Glycan trimming I (PAS_chr1-4_0274_ERNG_FLI_NG_sec_Cwh41p_complex)
   H2O + PAS_chr1-4_0274_OG_M1_G3M9 → D-Glucose + PAS_chr1-4_0274_OG_M1_G2M9  (endoplasmic reticulum)

2923. PAS_chr1-4_0274_OG_M1_ERNG_FLII_NG_Rot2p_complex ER Glycan trimming II (PAS_chr1-4_0274_ERNG_FLII_NG_sec_Rot2p_complex)
   H2O + PAS_chr1-4_0274_OG_M1_G2M9 → D-Glucose + PAS_chr1-4_0274_OG_M1_G1M9  (endoplasmic reticulum)

2924. PAS_chr1-4_0274_OG_M1_ERNG_FLIII_NG_Rot2p_complex ER Glycan trimming III (PAS_chr1-4_0274_ERNG_FLIII_NG_sec_Rot2p_complex)
   H2O + PAS_chr1-4_0274_OG_M1_G1M9 → D-Glucose + PAS_chr1-4_0274_OG_M1_M9  (endoplasmic reticulum)

2925. PAS_chr1-4_0274_OG_M1_ERNG_FLIV_NG_Mns1p_complex ER demanosylation I (PAS_chr1-4_0274_ERNG_FLIV_NG_sec_Mns1p_complex)
   H2O + PAS_chr1-4_0274_OG_M1_M9 → D-Mannose + PAS_chr1-4_0274_OG_M1_M8  (endoplasmic reticulum)

2926. PAS_chr1-4_0274_OG_M1_M8_COPII_TransM_ERGL1B_sec_Sec12p_Sar1p_Sec23p_Sec24p_Bet1p_Bos1p_complex Pre budding complex forming for soluble proteins (PAS_chr1-4_0274_COPII_TransM_ERGL1B_sec_Sec12p_Sar1p_Sec23p_Sec24p_Bet1p_Bos1p_complex)
   H2O + GTP + PAS_chr1-4_0274_OG_M1_M8 → Phosphate + H+ + GDP + PAS_chr1-4_0274_OG_M1_M8_COP_coated  (endoplasmic reticulum)

2927. PAS_chr1-4_0274_OG_M1_M8_COPII_TransM_ERGL1B_sec_Sec12p_Sar1p_Shl23p_Lst1p_Bet1p_Bos1p_complex Pre budding complex forming for soluble proteins (PAS_chr1-4_0274_COPII_TransM_ERGL1B_sec_Sec12p_Sar1p_Shl23p_Lst1p_Bet1p_Bos1p_complex)
   H2O + GTP + PAS_chr1-4_0274_OG_M1_M8 → Phosphate + H+ + GDP + PAS_chr1-4_0274_OG_M1_M8_COP_coated  (endoplasmic reticulum)

2928. PAS chr1-4 0274 OG M1 M9 ERAD misfold sec Kar2p complex (PAS_chr1-4_0274_misfold_ERAD_sec_Kar2p_complex)
   4 ATP + 4 H2O + PAS_chr1-4_0274_OG_M1_M9 → 4 ADP + 4 Phosphate + 4 H+ + PAS_chr1-4_0274_OG_M1_M9_misf  (endoplasmic reticulum)

2929. PAS chr1-4 0274 OG M1 M9 ERAD2B (PAS_chr1-4_0274_ERAD2B)
   PAS_chr1-4_0274_OG_M1_M9_misf → PAS_chr1-4_0274_OG_M1_M9_misf_G1  (endoplasmic reticulum)

2930. PAS_chr1-4_0274_OG_M1_M9_ER demanosylation_s_ERAD3A_sec_Mns1p_complex (PAS_chr1-4_0274_ERAD3A_sec_Mns1p_complex)
   H2O + PAS_chr1-4_0274_OG_M1_M9_misf_G1 → D-Mannose + PAS_chr1-4_0274_OG_M1_M9_misf_G2  (endoplasmic reticulum)

2931. PAS_chr1-4_0274_OG_M1_M9_ERNG_FL_NG_Htm1p_Pdi1P complex ER demanosylation (PAS_chr1-4_0274_ERAD4A_sec_Mnl1p_Pdi1p_complex)
   H2O + PAS_chr1-4_0274_OG_M1_M9_misf_G2 → D-Mannose + PAS_chr1-4_0274_OG_M1_M9_misf_G3  (endoplasmic reticulum)

2932. PAS chr1-4 0274 OG M1 M9 GPImisfoldII (PAS_chr1-4_0274_ERAD5B)
   PAS_chr1-4_0274_OG_M1_M9_misf_G3 → PAS_chr1-4_0274_OG_M1_M9_misf_G4  (endoplasmic reticulum)

2933. PAS_chr1-4_0274_OG_M1_M9_Survaliancecplx formation of misfoled protein_Yos9p_Hrd3p_Hrd1p_Usa1p_Der1p (PAS_chr1-4_0274_ERADL_sec_Ubc6p_Ubc7p_Yos9p_Hrd1p_Hrd3p_Der1p_Usa1p_complex)
   PAS_chr1-4_0274_OG_M1_M9_misf_G4 → PAS_chr1-4_0274_OG_M1_M9_misf_G5  (endoplasmic reticulum)

2934. PAS chr1-4 0274 OG M1 M9 cycle accumulation (PAS_chr1-4_0274_cycle_accumulation)
   PAS_chr1-4_0274_OG_M1_M9_misf → PAS_chr1-4_0274_OG_M1_M9_misf2  (endoplasmic reticulum)

2935. PAS chr1-4 0274 OG M1 M9 cycle accumulation sec acc kar2p complex (PAS_chr1-4_0274_cycle_accumulation_sec_acc_Kar2p_complex)
   40 ATP + 40 H2O + PAS_chr1-4_0274_OG_M1_M9_misf2 → 40 ADP + 40 Phosphate + 40 H+ + PAS_chr1-4_0274_OG_M1_M9_misfolding_acc  (endoplasmic reticulum)

2936. PAS_chr1-4_0381_OG_M1_ERNG_NG_OSTC_complex ER N-glycosylation (PAS_chr1-4_0381_ERNG_NG_sec_OSTC_complex)
   2 (Glc)3(GlcNAc)2(Man)9(PP-Dol)1 + PAS_chr1-4_0381_OG_M1 → 2 Dolichyl phosphate + PAS_chr1-4_0381_OG_M1_G3M9  (endoplasmic reticulum)

2937. PAS_chr1-4_0381_OG_M1_ERNG_FLI_NG_Cwh41p_complex ER Glycan trimming I (PAS_chr1-4_0381_ERNG_FLI_NG_sec_Cwh41p_complex)
   2 H2O + PAS_chr1-4_0381_OG_M1_G3M9 → 2 D-Glucose + PAS_chr1-4_0381_OG_M1_G2M9  (endoplasmic reticulum)

2938. PAS_chr1-4_0381_OG_M1_ERNG_FLII_NG_Rot2p_complex ER Glycan trimming II (PAS_chr1-4_0381_ERNG_FLII_NG_sec_Rot2p_complex)
   2 H2O + PAS_chr1-4_0381_OG_M1_G2M9 → 2 D-Glucose + PAS_chr1-4_0381_OG_M1_G1M9  (endoplasmic reticulum)

2939. PAS_chr1-4_0381_OG_M1_ERNG_FLIII_NG_Rot2p_complex ER Glycan trimming III (PAS_chr1-4_0381_ERNG_FLIII_NG_sec_Rot2p_complex)
   2 H2O + PAS_chr1-4_0381_OG_M1_G1M9 → 2 D-Glucose + PAS_chr1-4_0381_OG_M1_M9  (endoplasmic reticulum)

2940. PAS_chr1-4_0381_OG_M1_ERNG_FLIV_NG_Mns1p_complex ER demanosylation I (PAS_chr1-4_0381_ERNG_FLIV_NG_sec_Mns1p_complex)
   2 H2O + PAS_chr1-4_0381_OG_M1_M9 → 2 D-Mannose + PAS_chr1-4_0381_OG_M1_M8  (endoplasmic reticulum)

2941. PAS_chr1-4_0381_OG_M1_M8_COPII_TransM_ERGL1B_sec_Sec12p_Sar1p_Sec23p_Sec24p_Bet1p_Bos1p_complex Pre budding complex forming for soluble proteins (PAS_chr1-4_0381_COPII_TransM_ERGL1B_sec_Sec12p_Sar1p_Sec23p_Sec24p_Bet1p_Bos1p_complex)
   H2O + GTP + PAS_chr1-4_0381_OG_M1_M8 → Phosphate + H+ + GDP + PAS_chr1-4_0381_OG_M1_M8_COP_coated  (endoplasmic reticulum)

2942. PAS_chr1-4_0381_OG_M1_M8_COPII_TransM_ERGL1B_sec_Sec12p_Sar1p_Shl23p_Lst1p_Bet1p_Bos1p_complex Pre budding complex forming for soluble proteins (PAS_chr1-4_0381_COPII_TransM_ERGL1B_sec_Sec12p_Sar1p_Shl23p_Lst1p_Bet1p_Bos1p_complex)
   H2O + GTP + PAS_chr1-4_0381_OG_M1_M8 → Phosphate + H+ + GDP + PAS_chr1-4_0381_OG_M1_M8_COP_coated  (endoplasmic reticulum)

2943. PAS chr1-4 0381 OG M1 M9 ERAD misfold sec Kar2p complex (PAS_chr1-4_0381_misfold_ERAD_sec_Kar2p_complex)
   25 ATP + 25 H2O + PAS_chr1-4_0381_OG_M1_M9 → 25 ADP + 25 Phosphate + 25 H+ + PAS_chr1-4_0381_OG_M1_M9_misf  (endoplasmic reticulum)

2944. PAS chr1-4 0381 OG M1 M9 ERAD2B (PAS_chr1-4_0381_ERAD2B)
   PAS_chr1-4_0381_OG_M1_M9_misf → PAS_chr1-4_0381_OG_M1_M9_misf_G1  (endoplasmic reticulum)

2945. PAS_chr1-4_0381_OG_M1_M9_ER demanosylation_s_ERAD3A_sec_Mns1p_complex (PAS_chr1-4_0381_ERAD3A_sec_Mns1p_complex)
   2 H2O + PAS_chr1-4_0381_OG_M1_M9_misf_G1 → 2 D-Mannose + PAS_chr1-4_0381_OG_M1_M9_misf_G2  (endoplasmic reticulum)

2946. PAS_chr1-4_0381_OG_M1_M9_ERNG_FL_NG_Htm1p_Pdi1P complex ER demanosylation (PAS_chr1-4_0381_ERAD4A_sec_Mnl1p_Pdi1p_complex)
   2 H2O + PAS_chr1-4_0381_OG_M1_M9_misf_G2 → 2 D-Mannose + PAS_chr1-4_0381_OG_M1_M9_misf_G3  (endoplasmic reticulum)

2947. PAS chr1-4 0381 OG M1 M9 GPImisfoldII (PAS_chr1-4_0381_ERAD5B)
   PAS_chr1-4_0381_OG_M1_M9_misf_G3 → PAS_chr1-4_0381_OG_M1_M9_misf_G4  (endoplasmic reticulum)

2948. PAS chr1-4 0381 OG M1 M9 sec Ubc6p Ubc7p Hrd1p Hrd3p Der1p complex (PAS_chr1-4_0381_ERADM_sec_Ubc6p_Ubc7p_Hrd1p_Hrd3p_Der1p_complex)
   PAS_chr1-4_0381_OG_M1_M9_misf_G4 → PAS_chr1-4_0381_OG_M1_M9_misf_G5  (endoplasmic reticulum)

2949. PAS chr1-4 0381 OG M1 M9 ERADM2 sec Ubc6p Ubc7p Doa10p complex (PAS_chr1-4_0381_ERADM2_sec_Ubc6p_Ubc7p_Doa10p_complex)
   PAS_chr1-4_0381_OG_M1_M9_misf_G4 → PAS_chr1-4_0381_OG_M1_M9_misf_G5  (endoplasmic reticulum)

2950. PAS chr1-4 0381 OG M1 M9 cycle accumulation (PAS_chr1-4_0381_cycle_accumulation)
   PAS_chr1-4_0381_OG_M1_M9_misf → PAS_chr1-4_0381_OG_M1_M9_misf2  (endoplasmic reticulum)

2951. PAS chr1-4 0381 OG M1 M9 cycle accumulation sec acc kar2p complex (PAS_chr1-4_0381_cycle_accumulation_sec_acc_Kar2p_complex)
   250 ATP + 250 H2O + PAS_chr1-4_0381_OG_M1_M9_misf2 → 250 ADP + 250 Phosphate + 250 H+ + PAS_chr1-4_0381_OG_M1_M9_misfolding_acc  (endoplasmic reticulum)

2952. PAS_chr1-4_0394_OG_M1_ERNG_NG_OSTC_complex ER N-glycosylation (PAS_chr1-4_0394_ERNG_NG_sec_OSTC_complex)
   (Glc)3(GlcNAc)2(Man)9(PP-Dol)1 + PAS_chr1-4_0394_OG_M1 → Dolichyl phosphate + PAS_chr1-4_0394_OG_M1_G3M9  (endoplasmic reticulum)

2953. PAS_chr1-4_0394_OG_M1_ERNG_FLI_NG_Cwh41p_complex ER Glycan trimming I (PAS_chr1-4_0394_ERNG_FLI_NG_sec_Cwh41p_complex)
   H2O + PAS_chr1-4_0394_OG_M1_G3M9 → D-Glucose + PAS_chr1-4_0394_OG_M1_G2M9  (endoplasmic reticulum)

2954. PAS_chr1-4_0394_OG_M1_ERNG_FLII_NG_Rot2p_complex ER Glycan trimming II (PAS_chr1-4_0394_ERNG_FLII_NG_sec_Rot2p_complex)
   H2O + PAS_chr1-4_0394_OG_M1_G2M9 → D-Glucose + PAS_chr1-4_0394_OG_M1_G1M9  (endoplasmic reticulum)

2955. PAS_chr1-4_0394_OG_M1_ERNG_FLIII_NG_Rot2p_complex ER Glycan trimming III (PAS_chr1-4_0394_ERNG_FLIII_NG_sec_Rot2p_complex)
   H2O + PAS_chr1-4_0394_OG_M1_G1M9 → D-Glucose + PAS_chr1-4_0394_OG_M1_M9  (endoplasmic reticulum)

2956. PAS_chr1-4_0394_OG_M1_ERNG_FLIV_NG_Mns1p_complex ER demanosylation I (PAS_chr1-4_0394_ERNG_FLIV_NG_sec_Mns1p_complex)
   H2O + PAS_chr1-4_0394_OG_M1_M9 → D-Mannose + PAS_chr1-4_0394_OG_M1_M8  (endoplasmic reticulum)

2957. PAS_chr1-4_0394_OG_M1_M8_COPII_TransM_ERGL1B_sec_Sec12p_Sar1p_Sec23p_Sec24p_Bet1p_Bos1p_complex Pre budding complex forming for soluble proteins (PAS_chr1-4_0394_COPII_TransM_ERGL1B_sec_Sec12p_Sar1p_Sec23p_Sec24p_Bet1p_Bos1p_complex)
   H2O + GTP + PAS_chr1-4_0394_OG_M1_M8 → Phosphate + H+ + GDP + PAS_chr1-4_0394_OG_M1_M8_COP_coated  (endoplasmic reticulum)

2958. PAS_chr1-4_0394_OG_M1_M8_COPII_TransM_ERGL1B_sec_Sec12p_Sar1p_Shl23p_Lst1p_Bet1p_Bos1p_complex Pre budding complex forming for soluble proteins (PAS_chr1-4_0394_COPII_TransM_ERGL1B_sec_Sec12p_Sar1p_Shl23p_Lst1p_Bet1p_Bos1p_complex)
   H2O + GTP + PAS_chr1-4_0394_OG_M1_M8 → Phosphate + H+ + GDP + PAS_chr1-4_0394_OG_M1_M8_COP_coated  (endoplasmic reticulum)

2959. PAS chr1-4 0394 OG M1 M9 ERAD misfold sec Kar2p complex (PAS_chr1-4_0394_misfold_ERAD_sec_Kar2p_complex)
   12 ATP + 12 H2O + PAS_chr1-4_0394_OG_M1_M9 → 12 ADP + 12 Phosphate + 12 H+ + PAS_chr1-4_0394_OG_M1_M9_misf  (endoplasmic reticulum)

2960. PAS chr1-4 0394 OG M1 M9 ERAD2B (PAS_chr1-4_0394_ERAD2B)
   PAS_chr1-4_0394_OG_M1_M9_misf → PAS_chr1-4_0394_OG_M1_M9_misf_G1  (endoplasmic reticulum)

2961. PAS_chr1-4_0394_OG_M1_M9_ER demanosylation_s_ERAD3A_sec_Mns1p_complex (PAS_chr1-4_0394_ERAD3A_sec_Mns1p_complex)
   H2O + PAS_chr1-4_0394_OG_M1_M9_misf_G1 → D-Mannose + PAS_chr1-4_0394_OG_M1_M9_misf_G2  (endoplasmic reticulum)

2962. PAS_chr1-4_0394_OG_M1_M9_ERNG_FL_NG_Htm1p_Pdi1P complex ER demanosylation (PAS_chr1-4_0394_ERAD4A_sec_Mnl1p_Pdi1p_complex)
   H2O + PAS_chr1-4_0394_OG_M1_M9_misf_G2 → D-Mannose + PAS_chr1-4_0394_OG_M1_M9_misf_G3  (endoplasmic reticulum)

2963. PAS chr1-4 0394 OG M1 M9 GPImisfoldII (PAS_chr1-4_0394_ERAD5B)
   PAS_chr1-4_0394_OG_M1_M9_misf_G3 → PAS_chr1-4_0394_OG_M1_M9_misf_G4  (endoplasmic reticulum)

2964. PAS_chr1-4_0394_OG_M1_M9_Survaliancecplx formation of misfoled protein_Yos9p_Hrd3p_Hrd1p_Usa1p_Der1p (PAS_chr1-4_0394_ERADL_sec_Ubc6p_Ubc7p_Yos9p_Hrd1p_Hrd3p_Der1p_Usa1p_complex)
   PAS_chr1-4_0394_OG_M1_M9_misf_G4 → PAS_chr1-4_0394_OG_M1_M9_misf_G5  (endoplasmic reticulum)

2965. PAS chr1-4 0394 OG M1 M9 cycle accumulation (PAS_chr1-4_0394_cycle_accumulation)
   PAS_chr1-4_0394_OG_M1_M9_misf → PAS_chr1-4_0394_OG_M1_M9_misf2  (endoplasmic reticulum)

2966. PAS chr1-4 0394 OG M1 M9 cycle accumulation sec acc kar2p complex (PAS_chr1-4_0394_cycle_accumulation_sec_acc_Kar2p_complex)
   120 ATP + 120 H2O + PAS_chr1-4_0394_OG_M1_M9_misf2 → 120 ADP + 120 Phosphate + 120 H+ + PAS_chr1-4_0394_OG_M1_M9_misfolding_acc  (endoplasmic reticulum)